One subsystem of Leptolyngbya_sp.O-77 (paromita98/RECONSTRUCTION-OF-GENOME-SCALE-METABOLIC-MODEL), a genome-scale metabolic model of an organism or community that the file does not name: 7 reactions and 4 genes.

- ATP + L-Aspartate <=> ADP + 4-Phospho-L-aspartate in the cytosol. ATP:L-aspartate 4-phosphotransferase (EC 2.7.2.4), no gene assigned. KEGG R00480; MetaNetX MNXR96085.
- Phosphate + NADP + L-Aspartate4-semialdehyde <=> H+ + NADPH + 4-Phospho-L-aspartate in the cytosol. L-Aspartate-4-semialdehyde:NADP+ oxidoreductase (phosphorylating) (EC 1.2.1.11), encoded by NZ_AP017367_1_4142046_4141057. KEGG R02291; MetaNetX MNXR96039.
- H+ + NADH + L-Aspartate4-semialdehyde => NAD + L-Homoserine in the cytosol. L-Homoserine:NAD+ oxidoreductase (EC 1.1.1.3), encoded by NZ_AP017367_1_4352718_4351468. KEGG R01773; MetaNetX MNXR100735.
- ATP + L-Homoserine => H+ + ADP + O-Phospho-L-homoserine in the cytosol. ATP:L-homoserine O-phosphotransferase (EC 2.7.1.39), encoded by NZ_AP017367_1_2827313_2828206. KEGG R01771; MetaNetX MNXR100737.
- H2O + O-Phospho-L-homoserine <=> Phosphate + L-Threonine in the cytosol. O-phospho-L-homoserine phosphate-lyase (adding water;L-threonine-forming) (EC 4.2.3.1), encoded by NZ_AP017367_1_181615_182589. KEGG R01466; MetaNetX MNXR104846.
- H+ + NADPH + L-Aspartate4-semialdehyde => NADP + L-Homoserine in the cytosol. L-Homoserine:NADP+ oxidoreductase (EC 1.1.1.3), encoded by NZ_AP017367_1_4352718_4351468. KEGG R01775; MetaNetX MNXR100734.
- H2O + 4-(Phosphonooxy)-threonine <=> Phosphate + 4-Hydroxy-L-threonine in the cytosol. O-Phospho-4-hydroxy-L-threonine phospho-lyase (adding water) (EC 4.2.3.1), encoded by NZ_AP017367_1_181615_182589. KEGG R05086; MetaNetX MNXR95024.

Subsystem: THRBIOSYN-GS